# Tryptophan metabolism - Amycolatopsis sp. EV170708-02-1
KEGG pathway amye00380
Organism: Amycolatopsis sp. EV170708-02-1 (Prokaryotes > Bacteria > Actinomycetota > Amycolatopsis)
The steps and any description are KEGG's general ones. This genome's genes are matched to them by orthology.
Class: Metabolism > Amino acid metabolism

Tryptophan metabolism, tryptophan => kynurenine => 2-aminomuconate (module M00038, partly present):
1) L-Tryptophan => L-Formylkynurenine. L-Tryptophan + Oxygen <=> L-Formylkynurenine (R00678, EC 1.13.11.11). Catalysed by tryptophan 2,3-dioxygenase: MJQ72_32245.
2) L-Formylkynurenine => L-Kynurenine. Reaction R01959. No gene is listed for this step.
3) L-Kynurenine => 3-Hydroxy-L-kynurenine. Reaction R01960. No gene is listed for this step.
4) 3-Hydroxy-L-kynurenine => 3-Hydroxyanthranilate. 3-Hydroxy-L-kynurenine + H2O <=> 3-Hydroxyanthranilate + L-Alanine (R02668, EC 3.7.1.3). Catalysed by kynureninase: MJQ72_17380.
5) 3-Hydroxyanthranilate => 2-Amino-3-carboxymuconate semialdehyde. 3-Hydroxyanthranilate + Oxygen <=> 2-Amino-3-carboxymuconate semialdehyde (R02665, EC 1.13.11.6). Catalysed by 3-hydroxyanthranilate 3,4-dioxygenase: MJQ72_00920, MJQ72_19665.
6) 2-Amino-3-carboxymuconate semialdehyde => 2-Aminomuconate semialdehyde. 2-Amino-3-carboxymuconate semialdehyde <=> 2-Aminomuconate semialdehyde + CO2 (R04323, EC 4.1.1.45). Catalysed by aminocarboxymuconate-semialdehyde decarboxylase: MJQ72_00915, MJQ72_19675.
7) 2-Aminomuconate semialdehyde => 2-Aminomuconate. 2-Aminomuconate semialdehyde + NAD+ + H2O <=> 2-Aminomuconate + H+ + NADH (R03889, EC 1.2.1.32). Catalysed by aminomuconate-semialdehyde/2-hydroxymuconate-6-semialdehyde dehydrogenase: MJQ72_00950, MJQ72_19650.

Further reactions:
- 5-Hydroxy-L-tryptophan => Serotonin. 5-Hydroxy-L-tryptophan <=> Serotonin + CO2 (R02701, EC 4.1.1.28). Catalysed by aromatic-L-amino-acid/L-tryptophan decarboxylase: MJQ72_25295.
- L-Tryptophan => Tryptamine. L-Tryptophan <=> Tryptamine + CO2 (R00685, EC 4.1.1.105, 4.1.1.28). Catalysed by aromatic-L-amino-acid/L-tryptophan decarboxylase: MJQ72_25295.
- 3-Hydroxyanthranilate => Cinnavalininate. 2 3-Hydroxyanthranilate + 4 Oxygen <=> Cinnavalininate + 2 Superoxide + 2 Hydrogen peroxide + 2 H+ (R02670, EC 1.11.1.21, 1.11.1.6). Catalysed by catalase: MJQ72_44265; catalase-peroxidase: katG (MJQ72_06665), katG (MJQ72_30285).
- Indole-3-acetaldehyde => Indole-3-acetate. Indole-3-acetaldehyde + NAD+ + H2O <=> Indole-3-acetate + NADH + H+ (R02678, EC 1.2.1.3). Catalysed by aldehyde dehydrogenase (NAD+): MJQ72_07440, MJQ72_37110.
- (Indol-3-yl)acetamide => Indole-3-acetate. (Indol-3-yl)acetamide + H2O <=> Indole-3-acetate + Ammonia (R03096, EC 3.5.1.4, 3.5.1.-). Catalysed by amidase: MJQ72_01685, MJQ72_07090, MJQ72_14920, MJQ72_31615, MJQ72_35340, MJQ72_39545; indoleacetamide hydrolase: MJQ72_30300.
- L-Formylkynurenine => Formylanthranilate. L-Formylkynurenine + H2O <=> Formylanthranilate + L-Alanine (R03936, EC 3.7.1.3). Catalysed by kynureninase: MJQ72_17380.
- L-Kynurenine => Anthranilate. L-Kynurenine + H2O <=> Anthranilate + L-Alanine (R00987, EC 3.7.1.3). Catalysed by kynureninase: MJQ72_17380.
- 3-Hydroxykynurenamine => 4,8-Dihydroxyquinoline. 3-Hydroxykynurenamine + Oxygen <=> 4,8-Dihydroxyquinoline + Ammonia + Hydrogen peroxide (R04907, EC 1.4.3.4). Catalysed by monoamine oxidase: MJQ72_00155.
- 2-Oxoadipate => Glutaryl-CoA. 2-Oxoadipate + CoA + NAD+ <=> Glutaryl-CoA + CO2 + NADH + H+ (R01933, EC 1.2.1.-). Catalysed by dihydrolipoyl dehydrogenase: lpdA (MJQ72_28060), lpdA (MJQ72_32140).
- Glutaryl-CoA => Crotonoyl-CoA. Glutaryl-CoA + Electron-transferring flavoprotein <=> Crotonoyl-CoA + Reduced electron-transferring flavoprotein + CO2 (R02488, EC 1.3.8.6). Catalysed by glutaryl-CoA dehydrogenase: MJQ72_21070, MJQ72_27550.
- Crotonoyl-CoA => (S)-3-Hydroxybutanoyl-CoA. (S)-3-Hydroxybutanoyl-CoA <=> Crotonoyl-CoA + H2O (R03026, EC 4.2.1.17). Catalysed by enoyl-CoA hydratase: MJQ72_17900, MJQ72_38860; 3-hydroxyacyl-CoA dehydrogenase / enoyl-CoA hydratase / 3-hydroxybutyryl-CoA epimerase: MJQ72_16005.
- (S)-3-Hydroxybutanoyl-CoA => Acetoacetyl-CoA. (S)-3-Hydroxybutanoyl-CoA + NAD+ <=> Acetoacetyl-CoA + NADH + H+ (R01975, EC 1.1.1.35). Catalysed by 3-hydroxyacyl-CoA dehydrogenase / enoyl-CoA hydratase / 3-hydroxybutyryl-CoA epimerase: MJQ72_16005.
- Acetoacetyl-CoA => Acetyl-CoA. 2 Acetyl-CoA <=> CoA + Acetoacetyl-CoA (R00238, EC 2.3.1.9). Catalysed by acetyl-CoA C-acetyltransferase: MJQ72_04130, MJQ72_14970, MJQ72_16000, MJQ72_17745, MJQ72_42620.
- 2-Aminomuconate => gamma-Oxalocrotonate. 2-Aminomuconate + H2O <=> gamma-Oxalocrotonate + Ammonia (R03887, EC 3.5.99.5). Catalysed by 2-aminomuconate deaminase: MJQ72_00925.
- 5-Hydroxykynurenine => 5-Hydroxykynurenamine. 5-Hydroxykynurenamine + CO2 <=> 5-Hydroxykynurenine (R04909, EC 4.1.1.28). Catalysed by aromatic-L-amino-acid/L-tryptophan decarboxylase: MJQ72_25295.
- 5-Hydroxykynurenamine => 4,6-Dihydroxyquinoline. 5-Hydroxykynurenamine + H2O + Oxygen <=> 4,6-Dihydroxyquinoline + Ammonia + Hydrogen peroxide + H2O (R04908, EC 1.4.3.4). Catalysed by monoamine oxidase: MJQ72_00155.
- Serotonin => 5-Hydroxyindoleacetaldehyde. Serotonin + H2O + Oxygen <=> 5-Hydroxyindoleacetaldehyde + Ammonia + Hydrogen peroxide (R02908, EC 1.4.3.4). Catalysed by monoamine oxidase: MJQ72_00155.
- 5-Hydroxyindoleacetaldehyde => 5-Hydroxyindoleacetate. 5-Hydroxyindoleacetaldehyde + NAD+ + H2O <=> 5-Hydroxyindoleacetate + H+ + NADH (R04903, EC 1.2.1.3). Catalysed by aldehyde dehydrogenase (NAD+): MJQ72_07440, MJQ72_37110.
- Tryptamine => Indole-3-acetaldehyde. Tryptamine + H2O + Oxygen <=> Indole-3-acetaldehyde + Ammonia + Hydrogen peroxide (R02173, EC 1.4.3.4). Catalysed by monoamine oxidase: MJQ72_00155.

Compounds on the reference map, across all species:
Acetyl-CoA; L-Tryptophan; Anthranilate; 2-Oxoadipate; L-Kynurenine; Indolepyruvate; Acetoacetyl-CoA; Tryptamine; Indole; Glutaryl-CoA; 3-Hydroxyanthranilate; Indole-3-acetaldehyde; 5-Hydroxy-L-tryptophan; Serotonin; Crotonoyl-CoA; Indole-3-acetate; Indole-3-ethanol; N-Acetylserotonin; 7,8-Dihydroxykynurenate; (S)-3-Hydroxybutanoyl-CoA; 7,8-Dihydro-7,8-dihydroxykynurenate; 4-(2-Aminophenyl)-2,4-dioxobutanoate; Melatonin; 4-Hydroxy-2-quinolinecarboxylic acid; 2-Aminophenol; 2-Aminophenoxazin-3-one; N-Acetylisatin; 2-Aminomuconate; N-Acetylindoxyl; Xanthurenic acid; (Indol-3-yl)acetamide; L-Formylkynurenine; 2,3-Dihydroxyindole; Indole-3-acetaldehyde oxime; 3-Indoleacetonitrile; 3-Hydroxy-L-kynurenine; (Indol-3-yl)glycolaldehyde; gamma-Oxalocrotonate; 2-Formylaminobenzaldehyde; Quinolinate; 2-Aminomuconate semialdehyde; 2-Amino-3-carboxymuconate semialdehyde; 5-Hydroxyindoleacetaldehyde; 5-Hydroxyindoleacetate; 3-Hydroxykynurenamine; 4,8-Dihydroxyquinoline; 5-Hydroxykynurenamine; 4,6-Dihydroxyquinoline; Cinnavalininate; 5-(3'-Carboxy-3'-oxopropenyl)-4,6-dihydroxypicolinate; Formyl-N-acetyl-5-methoxykynurenamine; 6-Hydroxymelatonin; 3-Methylindolepyruvate; 4-(2-Amino-3-hydroxyphenyl)-2,4-dioxobutanoate; 5-Hydroxyindolepyruvate; Formyl-5-hydroxykynurenamine; 5-Hydroxy-N-formylkynurenine; 5-Hydroxykynurenine; 4-(2-Amino-5-hydroxyphenyl)-2,4-dioxobutanoate; Formylanthranilate; 5-(2'-Formylethyl)-4,6-dihydroxypicolinate; 5-(2'-Carboxyethyl)-4,6-dihydroxypicolinate; 5-(3'-Carboxy-3'-oxopropyl)-4,6-dihydroxypicolinate; Indoxyl; 5-Methoxytryptamine; 5-Methoxyindoleacetate; 6-Hydroxykynurenate; 8-Methoxykynurenate; 3-Methoxyanthranilate; 5-Hydroxyindoleacetylglycine; 3-Methyldioxyindole; 2-Formaminobenzoylacetate; Glucobrassicin; N-Methylserotonin; N-Methyltryptamine; Skatole; Picolinic acid; Indolylmethylthiohydroximate; Indolylmethyl-desulfoglucosinolate; S-(Indolylmethylthiohydroximoyl)-L-cysteine; N-Hydroxyl-tryptamine; (R)-(Indol-3-yl)lactate; 2-Oxoindole-3-acetate; Didemethylasterriquinone D

Related pathways:
- Glycolysis / Gluconeogenesis; Benzoate degradation; Phenylalanine, tyrosine and tryptophan biosynthesis; Aminobenzoate degradation; Nicotinate and nicotinamide metabolism
